# 2-Oxocarboxylic acid metabolism - Athene noctua (little owl)
KEGG pathway anoc01210
Organism: Athene noctua (little owl) (Eukaryotes > Animals > Birds > Strigiformes)
Derived from the reference map by orthology, which does not show that the pathway is active here.
Only part of this genome's gene assignments is listed here.
Class: Pathway map

## Citrate cycle, first carbon oxidation, oxaloacetate => 2-oxoglutarate (module M00010, complete in this genome)
1. Oxaloacetate + Acetyl-CoA => Citrate. Citrate + CoA <=> Acetyl-CoA + H2O + Oxaloacetate (R00351, EC 2.3.3.1). Catalysed by citrate synthase: CS (141971897).
2. Citrate => Isocitrate. Citrate <=> cis-Aconitate + H2O (R01325, EC 4.2.1.3). Catalysed by aconitate hydratase: ACO2 (141959122), ACO1 (141973920). Then: Isocitrate <=> cis-Aconitate + H2O (R01900, EC 4.2.1.3). Catalysed by aconitate hydratase: ACO2, ACO1. Alternatively: Citrate <=> Isocitrate (R01324, EC 4.2.1.3). Catalysed by aconitate hydratase: ACO2, ACO1.
3. Isocitrate => 2-Oxoglutarate. Isocitrate + NADP+ <=> Oxalosuccinate + NADPH + H+ (R01899, EC 1.1.1.42). Catalysed by isocitrate dehydrogenase: IDH1 (141962682), IDH2 (141965320). Then: Oxalosuccinate <=> 2-Oxoglutarate + CO2 (R00268, EC 1.1.1.42). Catalysed by isocitrate dehydrogenase: IDH1, IDH2. Alternatively: Isocitrate + NADP+ <=> 2-Oxoglutarate + CO2 + NADPH + H+ (R00267, EC 1.1.1.42). Catalysed by isocitrate dehydrogenase: IDH1, IDH2. Alternatively: Isocitrate + NAD+ <=> 2-Oxoglutarate + CO2 + NADH + H+ (R00709, EC 1.1.1.41). Catalysed by isocitrate dehydrogenase (NAD+): IDH3B (141959864), IDH3A (141965328).

## Further reactions
* 3-Methyl-2-oxobutanoic acid <=> L-Valine. L-Valine + 2-Oxoglutarate <=> 3-Methyl-2-oxobutanoic acid + L-Glutamate (R01214, EC 2.6.1.42). Catalysed by branched-chain amino acid aminotransferase: BCAT1 (141959018).
* (S)-3-Methyl-2-oxopentanoic acid <=> L-Isoleucine. L-Isoleucine + 2-Oxoglutarate <=> (S)-3-Methyl-2-oxopentanoic acid + L-Glutamate (R02199, EC 2.6.1.42). Catalysed by branched-chain amino acid aminotransferase: BCAT1.
* N-Acetylornithine => L-Ornithine. N-Acetylornithine + H2O <=> Acetate + L-Ornithine (R00669, EC 3.5.1.14). Catalysed by aminoacylase: ACY1 (141964226).
* Links 2-Oxoglutarate + L-Phenylalanine and L-Glutamate + Phenylpyruvate. L-Phenylalanine + 2-Oxoglutarate <=> Phenylpyruvate + L-Glutamate (R00694, EC 2.6.1.1). Catalysed by aspartate aminotransferase, mitochondrial: GOT2 (141963779).
* Links 2-Oxoglutarate + L-Tyrosine and L-Glutamate + 3-(4-Hydroxyphenyl)pyruvate. L-Tyrosine + 2-Oxoglutarate <=> 3-(4-Hydroxyphenyl)pyruvate + L-Glutamate (R00734, EC 2.6.1.1). Catalysed by aspartate aminotransferase, mitochondrial: GOT2.
* 2-Oxoglutarate => Succinyl-CoA. 2-Oxoglutarate + CoA + NAD+ <=> Succinyl-CoA + CO2 + NADH + H+ (R08549, EC 1.2.1.105). Catalysed by 2-oxoglutarate dehydrogenase E1 component: OGDHL (141968947), OGDH (141971379); dihydrolipoyl dehydrogenase: DLD (141959368); 2-oxoglutarate dehydrogenase E2 component (dihydrolipoamide succinyltransferase): DLST (141962197).
* 2-Oxoadipate => Glutaryl-CoA. 2-Oxoadipate + CoA + NAD+ <=> Glutaryl-CoA + CO2 + NADH + H+ (R01933, EC 1.2.1.-). Catalysed by dihydrolipoyl dehydrogenase: DLD; 2-oxoglutarate dehydrogenase E2 component (dihydrolipoamide succinyltransferase): DLST; 2-oxoadipate dehydrogenase E1 component: DHTKD1 (141958738).
* 2-Oxoadipate <=> L-2-Aminoadipate. L-2-Aminoadipate + 2-Oxoglutarate <=> 2-Oxoadipate + L-Glutamate (R01939, EC 2.6.1.39). Catalysed by kynurenine/2-aminoadipate aminotransferase: AADAT (141959792).
* Pyruvate => Acetyl-CoA. Pyruvate + CoA + NAD+ <=> Acetyl-CoA + CO2 + NADH + H+ (R00209, EC 1.2.1.104). Catalysed by pyruvate dehydrogenase E1 component subunit alpha: PDHA1 (141960640); pyruvate dehydrogenase E1 component subunit beta: PDHB (141964176); dihydrolipoyl dehydrogenase: DLD; pyruvate dehydrogenase E2 component (dihydrolipoyllysine-residue acetyltransferase): DLAT (141970665).
* 3-Methyl-2-oxobutanoic acid => 2-Methylpropanoyl-CoA. 3-Methyl-2-oxobutanoic acid + CoA + NAD+ <=> 2-Methylpropanoyl-CoA + CO2 + NADH + H+ (R01210, EC 1.2.1.25). Catalysed by 2-oxoisovalerate dehydrogenase E1 component subunit alpha: BCKDHA (141972741); dihydrolipoyl dehydrogenase: DLD; 2-oxoisovalerate dehydrogenase E2 component (dihydrolipoyl transacylase): DBT (141960719).
* 2-Oxobutanoate <=> (S)-2-Aminobutanoate. (S)-2-Aminobutanoate + 2-Oxoglutarate <=> 2-Oxobutanoate + L-Glutamate (R10991, EC 2.6.1.42). Catalysed by branched-chain amino acid aminotransferase: BCAT1.
* 2-Oxobutanoate <=> (S)-2-Aminobutanoate. L-Alanine + 2-Oxobutanoate <=> Pyruvate + (S)-2-Aminobutanoate (R10992, EC 2.6.1.44). Catalysed by alanine-glyoxylate transaminase / (R)-3-amino-2-methylpropionate-pyruvate transaminase: AGXT2 (141973783).
* (S)-3-Methyl-2-oxopentanoic acid => (S)-2-Methylbutanoyl-CoA. (S)-3-Methyl-2-oxopentanoic acid + CoA + NAD+ <=> (S)-2-Methylbutanoyl-CoA + CO2 + NADH + H+ (R03171, EC 1.2.1.25). Catalysed by 2-oxoisovalerate dehydrogenase E1 component subunit alpha: BCKDHA; dihydrolipoyl dehydrogenase: DLD; 2-oxoisovalerate dehydrogenase E2 component (dihydrolipoyl transacylase): DBT.
* Oxaloacetate <=> L-Aspartate. L-Aspartate + 2-Oxoglutarate <=> Oxaloacetate + L-Glutamate (R00355, EC 2.6.1.1). Catalysed by aspartate aminotransferase, mitochondrial: GOT2.
* 4-Methyl-2-oxopentanoate <=> L-Leucine. L-Leucine + 2-Oxoglutarate <=> 4-Methyl-2-oxopentanoate + L-Glutamate (R01090, EC 2.6.1.42). Catalysed by branched-chain amino acid aminotransferase: BCAT1.
* 4-Methyl-2-oxopentanoate => 3-Methylbutanoyl-CoA. 4-Methyl-2-oxopentanoate + CoA + NAD+ <=> 3-Methylbutanoyl-CoA + CO2 + NADH + H+ (R01651, EC 1.2.1.25). Catalysed by 2-oxoisovalerate dehydrogenase E1 component subunit alpha: BCKDHA; dihydrolipoyl dehydrogenase: DLD; 2-oxoisovalerate dehydrogenase E2 component (dihydrolipoyl transacylase): DBT.
* L-Alanine <=> Pyruvate. L-Alanine + Glyoxylate <=> Pyruvate + Glycine (R00369, EC 2.6.1.44). Catalysed by alanine-glyoxylate transaminase / (R)-3-amino-2-methylpropionate-pyruvate transaminase: AGXT2.
* Links 2-Oxo-5-methylthiopentanoic acid and Homomethionine. 2-Oxo-5-methylthiopentanoic acid + L-Amino acid <=> Homomethionine + 2-Oxo acid (R08622, EC 2.6.1.-). Catalysed by branched-chain amino acid aminotransferase: BCAT1.
* Links 2-Oxo-6-methylthiohexanoic acid and Dihomomethionine. 2-Oxo-6-methylthiohexanoic acid + L-Amino acid <=> Dihomomethionine + 2-Oxo acid (R08626, EC 2.6.1.-). Catalysed by branched-chain amino acid aminotransferase: BCAT1.

## Modules complete in this genome
* Lysine degradation, lysine => saccharopine => acetoacetyl-CoA (M00032)
* Citrate cycle, first carbon oxidation, oxaloacetate => 2-oxoglutarate (M00010)
* Citrate cycle, second carbon oxidation, 2-oxoglutarate => oxaloacetate (M00011)
* Pyruvate oxidation, pyruvate => acetyl-CoA (M00307)
